Valine, leucine and isoleucine degradation in an organism or community that the file does not name
Subsystem of 322159.8.PATRIC.KEGGprot.bhi (csbl/cdifficile_diet_interactions), a genome-scale metabolic model of an organism or community that the file does not name. It holds 12 reactions and 4 genes.
The model file names no subsystems; reactions are grouped by the subsystem or pathway that their identifiers have in BiGG, VMH, KEGG or MetaCyc, so a group may be only a fragment of its pathway.
Identifiers like stc:str0590 are KEGG genes, often of other species, which seem to stand in for this genome's matching genes.

- 2-Oxoglutarate + L-Valine ⇌ 3-Methyl-2-oxobutanoate + L-Glutamate in the cytosol. Valine Transaminase (EC 2.6.1.42, 2.6.1.6), encoded by stc:str0590.
- L-Isoleucine + 2-Oxoglutarate ⇌ 3MOP + L-Glutamate in the cytosol. Isoleucine Transaminase (EC 2.6.1.42), encoded by stc:str0590.
- L-Leucine + 2-Oxoglutarate ⇌ 4MOP + L-Glutamate in the cytosol. BRANCHED-CHAINAMINOTRANSFERLEU-RXN (EC 2.6.1.42, 2.6.1.6, 2.6.1.67), encoded by stc:str0590.
- TPP + H+ + 4MOP ⇌ 3-Methyl-1-hydroxybutyl-TPP + CO2 in the cytosol. 3-methyl-2-oxobutanoate dehydrogenase, 4-Methyl-2-oxopentanoate transforming (EC 1.2.4.4), encoded by sta:STHERM_c19760.
- TPP + H+ + 3MOP ⇌ 2-Methyl-1-hydroxybutyl-TPP + CO2 in the cytosol. 3-methyl-2-oxobutanoate dehydrogenase, 3-Methyl-2-oxopentanoate transforming (EC 1.2.4.4), encoded by sta:STHERM_c19760.
- TPP + H+ + 3-Methyl-2-oxobutanoate ⇌ CO2 + 2-Methyl-1-hydroxypropyl-TPP in the cytosol. 3-methyl-2-oxobutanoate dehydrogenase (EC 1.2.4.4), encoded by sta:STHERM_c19760.
- 2-Methyl-1-hydroxypropyl-TPP + Lipoamide ⇌ TPP + S-(2-Methylpropionyl)-dihydrolipoamide in the cytosol. 3-methyl-2-oxobutanoate dehydrogenase, 2-Methyl-1-hydroxypropyl-ThPP transforming (EC 1.2.4.4), encoded by sta:STHERM_c19760.
- Isovaleryl-CoA + FAD ⇌ Dimethylacryloyl-CoA + FADH2 in the cytosol. Isovaleryl-Coa Dehydrogenase (EC 1.3.8.4, 1.3.99.10, 1.3.99.3), encoded by ppic:PhaeoP14_00947.
- H2O + Dimethylacryloyl-CoA ⇌ 3-Hydroxyisovaleryl-CoA in the cytosol. Enoyl-Coa Hydratase, 3-Hydroxyisovaleryl-Coa Forming (EC 4.2.1.17), encoded by dex:HWD60_13890.
- Methacrylyl-CoA + H2O ⇌ (S)-3-Hydroxyisobutyryl-CoA in the cytosol. (S)-3-Hydroxyisobutyryl-CoA hydro-lyase (EC 4.2.1.17), encoded by dex:HWD60_13890.
- 2-methyl-3-hydroxy-butyryl-CoA ⇌ Tiglyl-CoA + H2O in the cytosol. Unsaturated Acyl-Coa Hydratase (EC 4.2.1.17), encoded by dex:HWD60_13890.
- HMG-CoA ⇌ 3-Methylglutaconyl-CoA + H2O in the cytosol. Methylglutaconyl-Coa Hydratase (EC 4.2.1.18), no gene assigned.

Genes: stc:str0590, ppic:PhaeoP14_00947, dex:HWD60_13890, sta:STHERM_c19760